One subsystem of AGORA2 Streptococcus agalactiae FSL S3 014, a genome-scale metabolic model of Streptococcus agalactiae FSL S3 014, version 2.01: 15 reactions and 20 genes.

1. D-Arabinonate hydro-lyase
   D-Arabinonate <-> 2-Dehydro-3-deoxy-D-xylonate + Water  (cytosol)
   Genes: WP_001270884.1

2. L-arabinitol:NADP oxidoreductase, EC 1.1.1.21
   L-arabinitol + Nicotinamide adenine dinucleotide phosphate <-> L-arabinose + proton + Nicotinamide adenine dinucleotide phosphate - reduced  (cytosol)
   Genes: SAG0039_RS112535

3. L-arabinose isomerase, EC 5.3.1.4
   L-arabinose <-> L-Ribulose  (cytosol)
   Genes: SAG0039_RS115280 or WP_001294263.1 or SAG0039_RS115110

4. ATP:D-galacturonate 1-phosphotransferase
   ATP + D-Galacturonate <-> ADP + D-Galacturonate 1-phosphate  (cytosol)
   Genes: udk

5. glucuronate isomerase (D-glucuronate), EC 5.3.1.12
   D-glucuronate <-> D-Fructuronate  (cytosol)
   Genes: WP_000885296.1 or SAG0039_RS118145

6. Mannonate oxidoreductase, EC 1.1.1.57
   D-Mannonate + Nicotinamide adenine dinucleotide <-> D-Fructuronate + proton + Nicotinamide adenine dinucleotide - reduced  (cytosol)
   Genes: SAG0039_RS118135

7. glucuronate isomerase (D-galacturonate), EC 5.3.1.12
   D-Galacturonate <-> D-Tagaturonate  (cytosol)
   Genes: WP_000885296.1 or SAG0039_RS118145

8. D-mannonate hydrolyase, EC 4.2.1.8
   D-Mannonate -> 2-Dehydro-3-deoxy-D-gluconate + Water  (cytosol)
   Genes: SAG0039_RS118140 or WP_000426045.1

9. 2-dehydro-3-deoxygluconokinase, EC 2.7.1.178, 2.7.1.45
   2-Dehydro-3-deoxy-D-gluconate + ATP -> 2-Dehydro-3-deoxy-D-gluconate 6-phosphate + ADP + proton  (cytosol)
   Genes: SAG0039_RS118165 or SAG0039_RS114325

10. L-ribulose-5-phosphate 3-epimerase, EC 5.1.3.22, 5.-.-.-
   L-Ribulose 5-phosphate <-> L-Xylulose 5-phosphate  (cytosol)
   Genes: 1154797.3.1272_38.peg

11. L-ribulose-phosphate 4-epimerase, EC 5.1.3.4
   L-Ribulose 5-phosphate <-> D-xylulose 5-phosphate(2-)  (cytosol)
   Genes: SAG0039_RS115920 or WP_001129979.1

12. Rhamnulose-1-phosphate aldolase (xylulose-1-phosphate), EC 4.1.2.19
   L-Xylulose 1-phosphate -> Dihydroxyacetone phosphate + glycolaldehyde  (cytosol)
   Genes: SAG0039_RS115865

13. UDP galactose:undecaprenyl-phosphate galactose phosphotransferase
   Undecaprenyl phosphate + UDP-D-galactose(2-) <-> alpha-D-Galactosyl-diphosphoundecaprenol + UMP  (cytosol)
   Genes: SAG0039_RS121760

14. UDP-glucose 4,6-hydro-lyase (UDP-4-dehydro-6-deoxy-D-glucose-forming)
   UDPglucose <-> Water + UDP-4-dehydro-6-deoxy-D-glucose  (cytosol)
   Genes: SAG0039_RS118140 or WP_000426045.1

15. xylose isomerase, EC 5.3.1.5
   aldehydo-D-xylose <-> D-xylulose  (cytosol)
   Genes: QOR44_RS02235 or SAG0039_RS119720

Genes: WP_001270884.1, SAG0039_RS112535, SAG0039_RS115280, WP_001294263.1, SAG0039_RS115110, SAG0039_RS118165, SAG0039_RS114325, udk, WP_000885296.1, SAG0039_RS118145, SAG0039_RS118135, SAG0039_RS118140, WP_000426045.1, 1154797.3.1272_38.peg, SAG0039_RS115920, WP_001129979.1, SAG0039_RS115865, SAG0039_RS121760, QOR44_RS02235, SAG0039_RS119720

Subsystem: Pentose and glucuronate interconversions